Pathway: Lysine biosynthesis - Streptococcus pneumoniae SPN034183 (serotype 3)
KEGG pathway spnu00300
Organism: Streptococcus pneumoniae SPN034183 (serotype 3) (Prokaryotes > Bacteria > Bacilli > Streptococcus)
Genes are placed on KEGG's reference pathway by orthology. The organism may not use every step.
Class: Metabolism > Amino acid metabolism

Lysine biosynthesis, succinyl-DAP pathway, aspartate => lysine (module M00016, partly present):
1) L-Aspartate => 4-Phospho-L-aspartate. ATP + L-Aspartate <=> ADP + 4-Phospho-L-aspartate (R00480, EC 2.7.2.4). Catalysed by aspartate kinase: SPN034183_04060.
2) 4-Phospho-L-aspartate => L-Aspartate 4-semialdehyde. L-Aspartate 4-semialdehyde + Orthophosphate + NADP+ <=> 4-Phospho-L-aspartate + NADPH + H+ (R02291, EC 1.2.1.11). Catalysed by aspartate-semialdehyde dehydrogenase: asd (SPN034183_09130).
3) L-Aspartate 4-semialdehyde => (2S,4S)-4-Hydroxy-2,3,4,5-tetrahydrodipicolinate. L-Aspartate 4-semialdehyde + Pyruvate <=> (2S,4S)-4-Hydroxy-2,3,4,5-tetrahydrodipicolinate + H2O (R10147, EC 4.3.3.7). Catalysed by 4-hydroxy-tetrahydrodipicolinate synthase: dapA (SPN034183_09140).
4) (2S,4S)-4-Hydroxy-2,3,4,5-tetrahydrodipicolinate => 2,3,4,5-Tetrahydrodipicolinate. 2,3,4,5-Tetrahydrodipicolinate + NAD+ + H2O <=> (2S,4S)-4-Hydroxy-2,3,4,5-tetrahydrodipicolinate + NADH + H+ (R04198, EC 1.17.1.8). Catalysed by 4-hydroxy-tetrahydrodipicolinate reductase: dapB (SPN034183_13650). Alternatively: 2,3,4,5-Tetrahydrodipicolinate + NADP+ + H2O <=> (2S,4S)-4-Hydroxy-2,3,4,5-tetrahydrodipicolinate + NADPH + H+ (R04199, EC 1.17.1.8). Catalysed by 4-hydroxy-tetrahydrodipicolinate reductase: dapB.
5) 2,3,4,5-Tetrahydrodipicolinate => N-Succinyl-2-L-amino-6-oxoheptanedioate. Succinyl-CoA + 2,3,4,5-Tetrahydrodipicolinate + H2O <=> CoA + N-Succinyl-2-L-amino-6-oxoheptanedioate (R04365, EC 2.3.1.117). Catalysed by 2,3,4,5-tetrahydropyridine-2,6-dicarboxylate N-succinyltransferase: SPN034183_18540.
6) N-Succinyl-2-L-amino-6-oxoheptanedioate <=> N-Succinyl-LL-2,6-diaminoheptanedioate. N-Succinyl-LL-2,6-diaminoheptanedioate + 2-Oxoglutarate <=> N-Succinyl-2-L-amino-6-oxoheptanedioate + L-Glutamate (R04475, EC 2.6.1.17). Catalysed by acetylornithine/N-succinyldiaminopimelate aminotransferase: SPN034183_09590.
7) N-Succinyl-LL-2,6-diaminoheptanedioate => LL-2,6-Diaminoheptanedioate. N-Succinyl-LL-2,6-diaminoheptanedioate + H2O <=> Succinate + LL-2,6-Diaminoheptanedioate (R02734, EC 3.5.1.18). Catalysed by succinyl-diaminopimelate desuccinylase: SPN034183_01980.
8) LL-2,6-Diaminoheptanedioate <=> meso-2,6-Diaminoheptanedioate. Reaction R02735. No gene is listed for this step.
9) meso-2,6-Diaminoheptanedioate => L-Lysine. meso-2,6-Diaminoheptanedioate <=> L-Lysine + CO2 (R00451, EC 4.1.1.20). Catalysed by diaminopimelate decarboxylase: SPN034183_17400.

Lysine biosynthesis, acetyl-DAP pathway, aspartate => lysine (module M00525, partly present):
1) L-Aspartate => 4-Phospho-L-aspartate. Reaction R00480 (SPN034183_04060), as in step 1 of module M00016.
2) 4-Phospho-L-aspartate => L-Aspartate 4-semialdehyde. Reaction R02291 (asd), as in step 2 of module M00016.
3) L-Aspartate 4-semialdehyde => (2S,4S)-4-Hydroxy-2,3,4,5-tetrahydrodipicolinate. Reaction R10147 (dapA), as in step 3 of module M00016.
4) (2S,4S)-4-Hydroxy-2,3,4,5-tetrahydrodipicolinate => 2,3,4,5-Tetrahydrodipicolinate. Reaction R04198 (dapB), as in step 4 of module M00016. Alternatively: Reaction R04199 (dapB), as in step 4 of module M00016.
5) 2,3,4,5-Tetrahydrodipicolinate => N-Acetyl-L-2-amino-6-oxopimelate. Reaction R04364. No gene is listed for this step.
6) N-Acetyl-L-2-amino-6-oxopimelate => N6-Acetyl-LL-2,6-diaminoheptanedioate. N6-Acetyl-LL-2,6-diaminoheptanedioate + 2-Oxoglutarate <=> N-Acetyl-L-2-amino-6-oxopimelate + L-Glutamate (R04467, EC 2.6.1.-). Catalysed by aminotransferase: SPN034183_00800.
7) N6-Acetyl-LL-2,6-diaminoheptanedioate <=> LL-2,6-Diaminoheptanedioate. N6-Acetyl-LL-2,6-diaminoheptanedioate + H2O <=> Acetate + LL-2,6-Diaminoheptanedioate (R02733, EC 3.5.1.47). Catalysed by N-acetyldiaminopimelate deacetylase: SPN034183_18530.
8) LL-2,6-Diaminoheptanedioate <=> meso-2,6-Diaminoheptanedioate. Reaction R02735. No gene is listed for this step.
9) meso-2,6-Diaminoheptanedioate => L-Lysine. Reaction R00451 (SPN034183_17400), as in step 9 of module M00016.

Further reactions:
- UDP-N-acetylmuramoyl-L-alanyl-gamma-D-glutamyl-meso-2,6-diaminopimelate => UDP-N-acetylmuramoyl-L-alanyl-D-glutamyl-6-carboxy-L-lysyl-D-alanyl-D-alanine. ATP + UDP-N-acetylmuramoyl-L-alanyl-gamma-D-glutamyl-meso-2,6-diaminopimelate + D-Alanyl-D-alanine <=> ADP + Orthophosphate + UDP-N-acetylmuramoyl-L-alanyl-D-glutamyl-6-carboxy-L-lysyl-D-alanyl-D-alanine (R04617, EC 6.3.2.10). Catalysed by UDP-N-acetylmuramoyl-tripeptide--D-alanyl-D-alanine ligase: murF (SPN034183_14640).
- L-Homoserine <=> L-Aspartate 4-semialdehyde. L-Homoserine + NAD+ <=> L-Aspartate 4-semialdehyde + NADH + H+ (R01773, EC 1.1.1.3). Catalysed by homoserine dehydrogenase: hom (SPN034183_11920).
- L-Homoserine <=> L-Aspartate 4-semialdehyde. L-Homoserine + NADP+ <=> L-Aspartate 4-semialdehyde + NADPH + H+ (R01775, EC 1.1.1.3). Catalysed by homoserine dehydrogenase: hom.
